# Metabolic pathways - Streptomyces nodosus (part 1 of 9)
KEGG pathway snq01100
Organism: Streptomyces nodosus (Prokaryotes > Bacteria > Actinomycetota > Streptomyces)
Genes are placed on KEGG's reference pathway by orthology. The organism may not use every step.
Only part of this genome's gene assignments is listed here.
Class: Pathway map

beta-Oxidation (module M00087, complete in this genome)
Step 1: Palmitoyl-CoA <=> trans-Hexadec-2-enoyl-CoA. Palmitoyl-CoA + FAD <=> trans-Hexadec-2-enoyl-CoA + FADH2 (R01279, EC 1.3.8.7, 1.3.8.8). Catalysed by acyl-CoA dehydrogenase: CP978_08075, CP978_25920; long-chain-acyl-CoA dehydrogenase: CP978_12855.
Step 2: trans-Hexadec-2-enoyl-CoA <=> (S)-3-Hydroxyhexadecanoyl-CoA. (S)-3-Hydroxyhexadecanoyl-CoA <=> trans-Hexadec-2-enoyl-CoA + H2O (R04738, EC 4.2.1.17). Catalysed by enoyl-CoA hydratase: CP978_23420, CP978_31700; 3-hydroxyacyl-CoA dehydrogenase / enoyl-CoA hydratase / 3-hydroxybutyryl-CoA epimerase: CP978_28835.
Step 3: (S)-3-Hydroxyhexadecanoyl-CoA <=> 3-Oxopalmitoyl-CoA. (S)-3-Hydroxyhexadecanoyl-CoA + NAD+ <=> 3-Oxopalmitoyl-CoA + NADH + H+ (R04737, EC 1.1.1.35). Catalysed by 3-hydroxyacyl-CoA dehydrogenase / enoyl-CoA hydratase / 3-hydroxybutyryl-CoA epimerase: CP978_28835.
Step 4: 3-Oxopalmitoyl-CoA <=> Tetradecanoyl-CoA + Acetyl-CoA. Tetradecanoyl-CoA + Acetyl-CoA <=> CoA + 3-Oxopalmitoyl-CoA (R03991, EC 2.3.1.16). Catalysed by acetyl-CoA acyltransferase: CP978_06240, CP978_26050.
Step 5: Tetradecanoyl-CoA <=> trans-Tetradec-2-enoyl-CoA. Tetradecanoyl-CoA + FAD <=> trans-Tetradec-2-enoyl-CoA + FADH2 (R03990, EC 1.3.8.7, 1.3.8.8). Catalysed by acyl-CoA dehydrogenase: CP978_08075, CP978_25920; long-chain-acyl-CoA dehydrogenase: CP978_12855.
Step 6: trans-Tetradec-2-enoyl-CoA <=> (S)-3-Hydroxytetradecanoyl-CoA. (S)-3-Hydroxytetradecanoyl-CoA <=> trans-Tetradec-2-enoyl-CoA + H2O (R04740, EC 4.2.1.17). Catalysed by enoyl-CoA hydratase: CP978_23420, CP978_31700; 3-hydroxyacyl-CoA dehydrogenase / enoyl-CoA hydratase / 3-hydroxybutyryl-CoA epimerase: CP978_28835.
Step 7: (S)-3-Hydroxytetradecanoyl-CoA <=> 3-Oxotetradecanoyl-CoA. (S)-3-Hydroxytetradecanoyl-CoA + NAD+ <=> 3-Oxotetradecanoyl-CoA + NADH (R04739, EC 1.1.1.35). Catalysed by 3-hydroxyacyl-CoA dehydrogenase / enoyl-CoA hydratase / 3-hydroxybutyryl-CoA epimerase: CP978_28835.
Step 8: 3-Oxotetradecanoyl-CoA <=> Lauroyl-CoA + Acetyl-CoA. Lauroyl-CoA + Acetyl-CoA <=> CoA + 3-Oxotetradecanoyl-CoA (R03858, EC 2.3.1.16). Catalysed by acetyl-CoA acyltransferase: CP978_06240, CP978_26050.
Step 9: Lauroyl-CoA <=> 2-trans-Dodecenoyl-CoA. Lauroyl-CoA + FAD <=> 2-trans-Dodecenoyl-CoA + FADH2 (R03857, EC 1.3.8.7, 1.3.8.8). Catalysed by acyl-CoA dehydrogenase: CP978_08075, CP978_25920; long-chain-acyl-CoA dehydrogenase: CP978_12855.
Step 10: 2-trans-Dodecenoyl-CoA <=> (S)-3-Hydroxydodecanoyl-CoA. (S)-3-Hydroxydodecanoyl-CoA <=> 2-trans-Dodecenoyl-CoA + H2O (R04170, EC 4.2.1.17). Catalysed by enoyl-CoA hydratase: CP978_23420, CP978_31700; 3-hydroxyacyl-CoA dehydrogenase / enoyl-CoA hydratase / 3-hydroxybutyryl-CoA epimerase: CP978_28835.
Step 11: (S)-3-Hydroxydodecanoyl-CoA <=> 3-Oxododecanoyl-CoA. (S)-3-Hydroxydodecanoyl-CoA + NAD+ <=> 3-Oxododecanoyl-CoA + NADH + H+ (R04741, EC 1.1.1.35). Catalysed by 3-hydroxyacyl-CoA dehydrogenase / enoyl-CoA hydratase / 3-hydroxybutyryl-CoA epimerase: CP978_28835.
Step 12: 3-Oxododecanoyl-CoA <=> Decanoyl-CoA + Acetyl-CoA. Decanoyl-CoA + Acetyl-CoA <=> CoA + 3-Oxododecanoyl-CoA (R04742, EC 2.3.1.16). Catalysed by acetyl-CoA acyltransferase: CP978_06240, CP978_26050.
Step 13: Decanoyl-CoA <=> trans-Dec-2-enoyl-CoA. Decanoyl-CoA + FAD <=> trans-Dec-2-enoyl-CoA + FADH2 (R04754, EC 1.3.8.7, 1.3.8.8). Catalysed by acyl-CoA dehydrogenase: CP978_08075, CP978_25920; long-chain-acyl-CoA dehydrogenase: CP978_12855.
Step 14: trans-Dec-2-enoyl-CoA <=> (S)-Hydroxydecanoyl-CoA. (S)-Hydroxydecanoyl-CoA <=> trans-Dec-2-enoyl-CoA + H2O (R04744, EC 4.2.1.17). Catalysed by enoyl-CoA hydratase: CP978_23420, CP978_31700; 3-hydroxyacyl-CoA dehydrogenase / enoyl-CoA hydratase / 3-hydroxybutyryl-CoA epimerase: CP978_28835.
Step 15: (S)-Hydroxydecanoyl-CoA <=> 3-Oxodecanoyl-CoA. Reaction R04743.
Step 16: 3-Oxodecanoyl-CoA <=> Octanoyl-CoA + Acetyl-CoA. Octanoyl-CoA + Acetyl-CoA <=> CoA + 3-Oxodecanoyl-CoA (R03778, EC 2.3.1.16). Catalysed by acetyl-CoA acyltransferase: CP978_06240, CP978_26050.
Step 17: Octanoyl-CoA <=> trans-Oct-2-enoyl-CoA. Octanoyl-CoA + FAD <=> trans-Oct-2-enoyl-CoA + FADH2 (R03777, EC 1.3.8.7, 1.3.8.8). Catalysed by acyl-CoA dehydrogenase: CP978_08075, CP978_25920; long-chain-acyl-CoA dehydrogenase: CP978_12855.
Step 18: trans-Oct-2-enoyl-CoA <=> (S)-3-Hydroxyoctanoyl-CoA. (S)-3-Hydroxyoctanoyl-CoA <=> trans-Oct-2-enoyl-CoA + H2O (R04746, EC 4.2.1.17). Catalysed by enoyl-CoA hydratase: CP978_23420, CP978_31700; 3-hydroxyacyl-CoA dehydrogenase / enoyl-CoA hydratase / 3-hydroxybutyryl-CoA epimerase: CP978_28835.
Step 19: (S)-3-Hydroxyoctanoyl-CoA <=> 3-Oxooctanoyl-CoA. (S)-3-Hydroxyoctanoyl-CoA + NAD+ <=> 3-Oxooctanoyl-CoA + NADH + H+ (R04745, EC 1.1.1.35). Catalysed by 3-hydroxyacyl-CoA dehydrogenase / enoyl-CoA hydratase / 3-hydroxybutyryl-CoA epimerase: CP978_28835.
Step 20: 3-Oxooctanoyl-CoA <=> Hexanoyl-CoA + Acetyl-CoA. Hexanoyl-CoA + Acetyl-CoA <=> CoA + 3-Oxooctanoyl-CoA (R04747, EC 2.3.1.16). Catalysed by acetyl-CoA acyltransferase: CP978_06240, CP978_26050.
Step 21: Hexanoyl-CoA <=> trans-Hex-2-enoyl-CoA. Hexanoyl-CoA + FAD <=> trans-Hex-2-enoyl-CoA + FADH2 (R04751, EC 1.3.8.7, 1.3.8.8). Catalysed by acyl-CoA dehydrogenase: CP978_08075, CP978_25920; long-chain-acyl-CoA dehydrogenase: CP978_12855.
Step 22: trans-Hex-2-enoyl-CoA <=> (S)-Hydroxyhexanoyl-CoA. (S)-Hydroxyhexanoyl-CoA <=> trans-Hex-2-enoyl-CoA + H2O (R04749, EC 4.2.1.17). Catalysed by enoyl-CoA hydratase: CP978_23420, CP978_31700; 3-hydroxyacyl-CoA dehydrogenase / enoyl-CoA hydratase / 3-hydroxybutyryl-CoA epimerase: CP978_28835.
Step 23: (S)-Hydroxyhexanoyl-CoA <=> 3-Oxohexanoyl-CoA. (S)-Hydroxyhexanoyl-CoA + NAD+ <=> 3-Oxohexanoyl-CoA + NADH + H+ (R04748, EC 1.1.1.35). Catalysed by 3-hydroxyacyl-CoA dehydrogenase / enoyl-CoA hydratase / 3-hydroxybutyryl-CoA epimerase: CP978_28835.
Step 24: 3-Oxohexanoyl-CoA <=> Butanoyl-CoA + Acetyl-CoA. Acetyl-CoA + Butanoyl-CoA <=> CoA + 3-Oxohexanoyl-CoA (R01177, EC 2.3.1.16, 2.3.1.9). Catalysed by acetyl-CoA C-acetyltransferase: CP978_14320, CP978_23195, CP978_28830; acetyl-CoA acyltransferase: CP978_06240, CP978_26050.
Step 25: Butanoyl-CoA <=> Crotonoyl-CoA. Butanoyl-CoA + FAD <=> FADH2 + Crotonoyl-CoA (R01175, EC 1.3.8.7). Catalysed by acyl-CoA dehydrogenase: CP978_08075, CP978_25920.
Step 26: Crotonoyl-CoA <=> (S)-3-Hydroxybutanoyl-CoA. (S)-3-Hydroxybutanoyl-CoA <=> Crotonoyl-CoA + H2O (R03026, EC 4.2.1.17). Catalysed by enoyl-CoA hydratase: CP978_23420, CP978_31700; 3-hydroxyacyl-CoA dehydrogenase / enoyl-CoA hydratase / 3-hydroxybutyryl-CoA epimerase: CP978_28835.
Step 27: (S)-3-Hydroxybutanoyl-CoA <=> Acetoacetyl-CoA. (S)-3-Hydroxybutanoyl-CoA + NAD+ <=> Acetoacetyl-CoA + NADH + H+ (R01975, EC 1.1.1.35). Catalysed by 3-hydroxyacyl-CoA dehydrogenase / enoyl-CoA hydratase / 3-hydroxybutyryl-CoA epimerase: CP978_28835.
Step 28: Acetoacetyl-CoA <=> Acetyl-CoA. 2 Acetyl-CoA <=> CoA + Acetoacetyl-CoA (R00238, EC 2.3.1.16, 2.3.1.9). Catalysed by acetyl-CoA C-acetyltransferase: CP978_14320, CP978_23195, CP978_28830; acetyl-CoA acyltransferase: CP978_06240, CP978_26050.

Citrate cycle (TCA cycle, Krebs cycle) (module M00009, complete in this genome)
Step 1: Acetyl-CoA + Oxaloacetate <=> Citrate. Citrate + CoA <=> Acetyl-CoA + H2O + Oxaloacetate (R00351, EC 2.3.3.1). Catalysed by citrate synthase: CP978_12720, CP978_15330, CP978_34030.
Step 2: Citrate <=> Isocitrate. Citrate <=> cis-Aconitate + H2O (R01325, EC 4.2.1.3). Catalysed by aconitate hydratase: acnA (CP978_25960). Then: Isocitrate <=> cis-Aconitate + H2O (R01900, EC 4.2.1.3). Catalysed by aconitate hydratase: acnA. Alternatively: Citrate <=> Isocitrate (R01324, EC 4.2.1.3). Catalysed by aconitate hydratase: acnA.
Step 3: Isocitrate <=> 2-Oxoglutarate. Isocitrate + NADP+ <=> Oxalosuccinate + NADPH + H+ (R01899, EC 1.1.1.42). Catalysed by isocitrate dehydrogenase: CP978_05610. Then: Oxalosuccinate <=> 2-Oxoglutarate + CO2 (R00268, EC 1.1.1.42). Catalysed by isocitrate dehydrogenase: CP978_05610. Alternatively: Isocitrate + NADP+ <=> 2-Oxoglutarate + CO2 + NADPH + H+ (R00267, EC 1.1.1.42). Catalysed by isocitrate dehydrogenase: CP978_05610.
Step 4: 2-Oxoglutarate + Enzyme N6-(lipoyl)lysine => [Dihydrolipoyllysine-residue succinyltransferase] S-succinyldihydrolipoyllysine. 2-Oxoglutarate + Thiamin diphosphate <=> 3-Carboxy-1-hydroxypropyl-ThPP + CO2 (R00621, EC 1.2.4.2). Catalysed by multifunctional 2-oxoglutarate metabolism enzyme: CP978_22755. Then: 3-Carboxy-1-hydroxypropyl-ThPP + Enzyme N6-(lipoyl)lysine <=> [Dihydrolipoyllysine-residue succinyltransferase] S-succinyldihydrolipoyllysine + Thiamin diphosphate (R03316, EC 1.2.4.2). Catalysed by multifunctional 2-oxoglutarate metabolism enzyme: CP978_22755. Alternatively: 2-Oxoglutarate + Enzyme N6-(lipoyl)lysine <=> [Dihydrolipoyllysine-residue succinyltransferase] S-succinyldihydrolipoyllysine + CO2 (R01700, EC 1.2.4.2). Catalysed by multifunctional 2-oxoglutarate metabolism enzyme: CP978_22755.
Step 5: [Dihydrolipoyllysine-residue succinyltransferase] S-succinyldihydrolipoyllysine => Succinyl-CoA + Enzyme N6-(dihydrolipoyl)lysine. Succinyl-CoA + Enzyme N6-(dihydrolipoyl)lysine <=> CoA + [Dihydrolipoyllysine-residue succinyltransferase] S-succinyldihydrolipoyllysine (R02570, EC 2.3.1.61). Catalysed by multifunctional 2-oxoglutarate metabolism enzyme: CP978_22755.
Step 6: Enzyme N6-(dihydrolipoyl)lysine <=> Enzyme N6-(lipoyl)lysine. Enzyme N6-(dihydrolipoyl)lysine + NAD+ <=> Enzyme N6-(lipoyl)lysine + NADH + H+ (R07618, EC 1.8.1.4). Catalysed by dihydrolipoyl dehydrogenase: lpdA (CP978_10515).
  Alternative to steps 4-5: 2-Oxoglutarate <=> Succinyl-CoA. 2 Reduced ferredoxin + Succinyl-CoA + CO2 + 2 H+ <=> 2 Oxidized ferredoxin + 2-Oxoglutarate + CoA (R01197, EC 1.2.7.11, 1.2.7.3). Catalysed by 2-oxoglutarate/2-oxoacid ferredoxin oxidoreductase subunit alpha: CP978_19715; 2-oxoglutarate/2-oxoacid ferredoxin oxidoreductase subunit beta: CP978_19710.
Step 7: Succinyl-CoA <=> Succinate. ATP + Succinate + CoA <=> ADP + Orthophosphate + Succinyl-CoA (R00405, EC 6.2.1.5). Catalysed by succinyl-CoA synthetase alpha subunit: sucD (CP978_20595); succinyl-CoA synthetase beta subunit: CP978_20590.
Step 8: Succinate <=> Fumarate. Quinone + Succinate <=> Hydroquinone + Fumarate (R02164, EC 1.3.5.1). Catalysed by succinate dehydrogenase flavoprotein subunit: CP978_05265, CP978_20775; succinate dehydrogenase iron-sulfur subunit: CP978_05260, CP978_20770; succinate dehydrogenase cytochrome b subunit: CP978_05270, sdhC (CP978_20785); succinate dehydrogenase membrane anchor subunit: CP978_20780.
Step 9: Fumarate <=> (S)-Malate. (S)-Malate <=> Fumarate + H2O (R01082, EC 4.2.1.2). Catalysed by fumarate hydratase, class I: CP978_21670; fumarate hydratase, class II: CP978_21665, fumC (CP978_28225).
Step 10: (S)-Malate <=> Oxaloacetate. (S)-Malate + NAD+ <=> Oxaloacetate + NADH + H+ (R00342, EC 1.1.1.37). Catalysed by malate dehydrogenase: CP978_20645.

Pentose phosphate pathway (Pentose phosphate cycle) (module M00004, complete in this genome)
Step 1: beta-D-Glucose 6-phosphate <=> D-Glucono-1,5-lactone 6-phosphate. beta-D-Glucose 6-phosphate + NADP+ <=> D-Glucono-1,5-lactone 6-phosphate + NADPH + H+ (R02736, EC 1.1.1.363, 1.1.1.49). Catalysed by glucose-6-phosphate 1-dehydrogenase: zwf (CP978_04075), CP978_09335, CP978_28565. Alternatively: beta-D-Glucose 6-phosphate + NAD+ <=> D-Glucono-1,5-lactone 6-phosphate + NADH + H+ (R10907, EC 1.1.1.363). Catalysed by glucose-6-phosphate 1-dehydrogenase: zwf, CP978_09335, CP978_28565.
Step 2: D-Glucono-1,5-lactone 6-phosphate <=> 6-Phospho-D-gluconate. D-Glucono-1,5-lactone 6-phosphate + H2O <=> 6-Phospho-D-gluconate (R02035, EC 3.1.1.31). Catalysed by 6-phosphogluconolactonase: pgl (CP978_09345); 6-phosphogluconolactonase: CP978_01340, CP978_04410.
Step 3: 6-Phospho-D-gluconate <=> D-Ribulose 5-phosphate. 6-Phospho-D-gluconate + NADP+ <=> D-Ribulose 5-phosphate + CO2 + NADPH + H+ (R01528, EC 1.1.1.44). Catalysed by 6-phosphogluconate dehydrogenase: gndA (CP978_05470), gnd (CP978_17440), gnd (CP978_28555), gndA (CP978_30160). Alternatively: 6-Phospho-D-gluconate + NAD+ <=> D-Ribulose 5-phosphate + CO2 + NADH + H+ (R10221, EC 1.1.1.343). Catalysed by 6-phosphogluconate dehydrogenase: gndA, gnd.
Step 4: D-Ribulose 5-phosphate <=> D-Xylulose 5-phosphate (R01529, EC 5.1.3.1). Catalysed by ribulose-phosphate 3-epimerase: rpe (CP978_06880).
Step 5: From the product of step 3: D-Ribulose 5-phosphate <=> D-Ribose 5-phosphate. D-Ribose 5-phosphate <=> D-Ribulose 5-phosphate (R01056, EC 5.3.1.6). Catalysed by ribose 5-phosphate isomerase B: CP978_12315, CP978_28445.
Step 6: D-Ribose 5-phosphate + D-Xylulose 5-phosphate <=> Sedoheptulose 7-phosphate + D-Glyceraldehyde 3-phosphate. Sedoheptulose 7-phosphate + D-Glyceraldehyde 3-phosphate <=> D-Ribose 5-phosphate + D-Xylulose 5-phosphate (R01641, EC 2.2.1.1). Catalysed by transketolase: CP978_09325, CP978_27250.
Step 7: Sedoheptulose 7-phosphate + D-Glyceraldehyde 3-phosphate <=> D-Erythrose 4-phosphate + D-Fructose 6-phosphate (R08575, EC 2.2.1.2). Catalysed by transaldolase: tal (CP978_09330).
Step 8: D-Erythrose 4-phosphate + D-Xylulose 5-phosphate <=> D-Fructose 6-phosphate + D-Glyceraldehyde 3-phosphate. D-Fructose 6-phosphate + D-Glyceraldehyde 3-phosphate <=> D-Erythrose 4-phosphate + D-Xylulose 5-phosphate (R01067, EC 2.2.1.1). Catalysed by transketolase: CP978_09325, CP978_27250.
Step 9: D-Fructose 6-phosphate <=> alpha-D-Glucose 6-phosphate. alpha-D-Glucose 6-phosphate <=> D-Fructose 6-phosphate (R13199, EC 5.3.1.9). Catalysed by glucose-6-phosphate isomerase: CP978_09400.
Step 10: alpha-D-Glucose 6-phosphate <=> beta-D-Glucose 6-phosphate (R02739, EC 5.3.1.9). Catalysed by glucose-6-phosphate isomerase: CP978_09400.

Valine/isoleucine biosynthesis, pyruvate => valine / 2-oxobutanoate => isoleucine (module M00019, complete in this genome)
Step 1: Pyruvate <=> (S)-2-Acetolactate. (S)-2-Acetolactate + CO2 <=> 2 Pyruvate (R00226, EC 2.2.1.6). Catalysed by acetolactate synthase I/II/III large subunit: CP978_01535, CP978_12830, CP978_23690; acetolactate synthase I/III small subunit: ilvN (CP978_23695).
Step 2: (S)-2-Acetolactate <=> 3-Hydroxy-3-methyl-2-oxobutanoic acid (R05071, EC 1.1.1.86). Catalysed by ketol-acid reductoisomerase: ilvC (CP978_23700).
Step 3: 3-Hydroxy-3-methyl-2-oxobutanoic acid => (R)-2,3-Dihydroxy-3-methylbutanoate. (R)-2,3-Dihydroxy-3-methylbutanoate + NADP+ <=> 3-Hydroxy-3-methyl-2-oxobutanoic acid + NADPH + H+ (R04440, EC 1.1.1.86). Catalysed by ketol-acid reductoisomerase: ilvC.
  Alternative to steps 2-3: (S)-2-Acetolactate => (R)-2,3-Dihydroxy-3-methylbutanoate. (R)-2,3-Dihydroxy-3-methylbutanoate + NADP+ <=> (S)-2-Acetolactate + NADPH + H+ (R04439, EC 1.1.1.86). Catalysed by ketol-acid reductoisomerase: ilvC.
Step 4: (R)-2,3-Dihydroxy-3-methylbutanoate <=> 3-Methyl-2-oxobutanoic acid. (R)-2,3-Dihydroxy-3-methylbutanoate <=> 3-Methyl-2-oxobutanoic acid + H2O (R04441, EC 4.2.1.9). Catalysed by dihydroxy-acid dehydratase: CP978_19130.
Step 5: 3-Methyl-2-oxobutanoic acid <=> L-Valine. L-Valine + 2-Oxoglutarate <=> 3-Methyl-2-oxobutanoic acid + L-Glutamate (R01214, EC 2.6.1.42). Catalysed by branched-chain amino acid aminotransferase: CP978_07240, CP978_23745.
Step 6: New starting compound: 2-Oxobutanoate <=> (S)-2-Aceto-2-hydroxybutanoate. Pyruvate + 2-Oxobutanoate <=> (S)-2-Aceto-2-hydroxybutanoate + CO2 (R08648, EC 2.2.1.6). Catalysed by acetolactate synthase I/II/III large subunit: CP978_01535, CP978_12830, CP978_23690; acetolactate synthase I/III small subunit: ilvN.
Step 7: (S)-2-Aceto-2-hydroxybutanoate <=> (R)-3-Hydroxy-3-methyl-2-oxopentanoate (R05069, EC 1.1.1.86). Catalysed by ketol-acid reductoisomerase: ilvC.
Step 8: (R)-3-Hydroxy-3-methyl-2-oxopentanoate => (R)-2,3-Dihydroxy-3-methylpentanoate. (R)-2,3-Dihydroxy-3-methylpentanoate + NADP+ <=> (R)-3-Hydroxy-3-methyl-2-oxopentanoate + NADPH + H+ (R05068, EC 1.1.1.86). Catalysed by ketol-acid reductoisomerase: ilvC.
Step 9: (R)-2,3-Dihydroxy-3-methylpentanoate <=> (S)-3-Methyl-2-oxopentanoic acid. (R)-2,3-Dihydroxy-3-methylpentanoate <=> (S)-3-Methyl-2-oxopentanoic acid + H2O (R05070, EC 4.2.1.9). Catalysed by dihydroxy-acid dehydratase: CP978_19130.
Step 10: (S)-3-Methyl-2-oxopentanoic acid <=> L-Isoleucine. L-Isoleucine + 2-Oxoglutarate <=> (S)-3-Methyl-2-oxopentanoic acid + L-Glutamate (R02199, EC 2.6.1.42). Catalysed by branched-chain amino acid aminotransferase: CP978_07240, CP978_23745.

De novo purine biosynthesis, PRPP + glutamine => IMP (module M00048, complete in this genome)
Step 1: 5-Phospho-alpha-D-ribose 1-diphosphate + L-Glutamine <=> 5-Phosphoribosylamine. 5-Phosphoribosylamine + Diphosphate + L-Glutamate <=> L-Glutamine + 5-Phospho-alpha-D-ribose 1-diphosphate + H2O (R01072, EC 2.4.2.14). Catalysed by amidophosphoribosyltransferase: CP978_16650.
Step 2: 5-Phosphoribosylamine <=> 5'-Phosphoribosylglycinamide. ATP + 5-Phosphoribosylamine + Glycine <=> ADP + Orthophosphate + 5'-Phosphoribosylglycinamide (R04144, EC 6.3.4.13). Catalysed by phosphoribosylamine---glycine ligase: purD (CP978_16715).
Step 3: 5'-Phosphoribosylglycinamide <=> 5'-Phosphoribosyl-N-formylglycinamide. 10-Formyltetrahydrofolate + 5'-Phosphoribosylglycinamide <=> Tetrahydrofolate + 5'-Phosphoribosyl-N-formylglycinamide (R04325, EC 2.1.2.2). Catalysed by phosphoribosylglycinamide formyltransferase 1: CP978_20615.
Step 4: 5'-Phosphoribosyl-N-formylglycinamide <=> 2-(Formamido)-N1-(5'-phosphoribosyl)acetamidine. ATP + 5'-Phosphoribosyl-N-formylglycinamide + L-Glutamine + H2O <=> ADP + Orthophosphate + 2-(Formamido)-N1-(5'-phosphoribosyl)acetamidine + L-Glutamate (R04463, EC 6.3.5.3). Catalysed by phosphoribosylformylglycinamidine synthase subunit PurS: purS (CP978_16675); phosphoribosylformylglycinamidine synthase subunit PurQ / glutaminase: purQ (CP978_16670); phosphoribosylformylglycinamidine synthase subunit PurL: purL (CP978_16665).
Step 5: 2-(Formamido)-N1-(5'-phosphoribosyl)acetamidine <=> Aminoimidazole ribotide. ATP + 2-(Formamido)-N1-(5'-phosphoribosyl)acetamidine <=> ADP + Orthophosphate + Aminoimidazole ribotide (R04208, EC 6.3.3.1). Catalysed by phosphoribosylformylglycinamidine cyclo-ligase: CP978_16645.
Step 6: Aminoimidazole ribotide <=> 5-Carboxyamino-1-(5-phospho-D-ribosyl)imidazole. ATP + Aminoimidazole ribotide + HCO3- <=> ADP + Orthophosphate + 5-Carboxyamino-1-(5-phospho-D-ribosyl)imidazole (R07404, EC 6.3.4.18). Catalysed by 5-(carboxyamino)imidazole ribonucleotide synthase: CP978_14205.
Step 7: 5-Carboxyamino-1-(5-phospho-D-ribosyl)imidazole <=> 1-(5-Phospho-D-ribosyl)-5-amino-4-imidazolecarboxylate (R07405, EC 5.4.99.18). Catalysed by 5-(carboxyamino)imidazole ribonucleotide mutase: purE (CP978_14200).
Step 8: 1-(5-Phospho-D-ribosyl)-5-amino-4-imidazolecarboxylate <=> 1-(5'-Phosphoribosyl)-5-amino-4-(N-succinocarboxamide)-imidazole. ATP + 1-(5-Phospho-D-ribosyl)-5-amino-4-imidazolecarboxylate + L-Aspartate <=> ADP + Orthophosphate + 1-(5'-Phosphoribosyl)-5-amino-4-(N-succinocarboxamide)-imidazole (R04591, EC 6.3.2.6). Catalysed by phosphoribosylaminoimidazole-succinocarboxamide synthase: CP978_16700.
Step 9: 1-(5'-Phosphoribosyl)-5-amino-4-(N-succinocarboxamide)-imidazole <=> 1-(5'-Phosphoribosyl)-5-amino-4-imidazolecarboxamide. 1-(5'-Phosphoribosyl)-5-amino-4-(N-succinocarboxamide)-imidazole <=> Fumarate + 1-(5'-Phosphoribosyl)-5-amino-4-imidazolecarboxamide (R04559, EC 4.3.2.2). Catalysed by adenylosuccinate lyase: CP978_05975.
Step 10: 1-(5'-Phosphoribosyl)-5-amino-4-imidazolecarboxamide <=> 1-(5'-Phosphoribosyl)-5-formamido-4-imidazolecarboxamide. 10-Formyltetrahydrofolate + 1-(5'-Phosphoribosyl)-5-amino-4-imidazolecarboxamide <=> Tetrahydrofolate + 1-(5'-Phosphoribosyl)-5-formamido-4-imidazolecarboxamide (R04560, EC 2.1.2.3). Catalysed by phosphoribosylaminoimidazolecarboxamide formyltransferase / IMP cyclohydrolase: purH (CP978_20620).
Step 11: 1-(5'-Phosphoribosyl)-5-formamido-4-imidazolecarboxamide <=> IMP. IMP + H2O <=> 1-(5'-Phosphoribosyl)-5-formamido-4-imidazolecarboxamide (R01127, EC 3.5.4.10). Catalysed by phosphoribosylaminoimidazolecarboxamide formyltransferase / IMP cyclohydrolase: purH.

Glycolysis (Embden-Meyerhof pathway), glucose => pyruvate (module M00001, complete in this genome)
Step 1: alpha-D-Glucose <=> alpha-D-Glucose 6-phosphate. ATP + alpha-D-Glucose <=> ADP + alpha-D-Glucose 6-phosphate (R01786, EC 2.7.1.2). Catalysed by glucokinase: CP978_03290, CP978_10270, CP978_15705, CP978_26805, CP978_30295, CP978_31375, CP978_33830. Alternatively: Polyphosphate + alpha-D-Glucose <=> Polyphosphate + alpha-D-Glucose 6-phosphate (R02189, EC 2.7.1.63). Catalysed by polyphosphate glucokinase: CP978_21710.
Step 2: alpha-D-Glucose 6-phosphate <=> D-Fructose 6-phosphate. Reaction R13199 (CP978_09400), as in step 9 of module M00004.
Step 3: D-Fructose 6-phosphate <=> D-Fructose 1,6-bisphosphate. ATP + D-Fructose 6-phosphate <=> ADP + D-Fructose 1,6-bisphosphate (R00756, EC 2.7.1.11). Catalysed by ATP-dependent phosphofructokinase / diphosphate-dependent phosphofructokinase: CP978_05755, CP978_10235, CP978_23305.
Step 4: D-Fructose 1,6-bisphosphate <=> Glycerone phosphate + D-Glyceraldehyde 3-phosphate (R01068, EC 4.1.2.13). Catalysed by fructose-bisphosphate aldolase, class II: CP978_18300, CP978_31510.
Step 5: Glycerone phosphate <=> D-Glyceraldehyde 3-phosphate. D-Glyceraldehyde 3-phosphate <=> Glycerone phosphate (R01015, EC 5.3.1.1). Catalysed by triosephosphate isomerase (TIM): CP978_09415.
Step 6: D-Glyceraldehyde 3-phosphate <=> 3-Phospho-D-glyceroyl phosphate. D-Glyceraldehyde 3-phosphate + Orthophosphate + NAD+ <=> 3-Phospho-D-glyceroyl phosphate + NADH + H+ (R01061, EC 1.2.1.12). Catalysed by glyceraldehyde 3-phosphate dehydrogenase (phosphorylating): gap (CP978_03355), gap (CP978_09425), CP978_32730.
Step 7: 3-Phospho-D-glyceroyl phosphate <=> 3-Phospho-D-glycerate. ATP + 3-Phospho-D-glycerate <=> ADP + 3-Phospho-D-glyceroyl phosphate (R01512, EC 2.7.2.3). Catalysed by phosphoglycerate kinase: pgk (CP978_09420).
Step 8: 3-Phospho-D-glycerate <=> 2-Phospho-D-glycerate. 2-Phospho-D-glycerate <=> 3-Phospho-D-glycerate (R01518, EC 5.4.2.11). Catalysed by 2,3-bisphosphoglycerate-dependent phosphoglycerate mutase: CP978_16060.
Step 9: 2-Phospho-D-glycerate <=> Phosphoenolpyruvate. 2-Phospho-D-glycerate <=> Phosphoenolpyruvate + H2O (R00658, EC 4.2.1.11). Catalysed by enolase 1/2/3: CP978_03510, CP978_14440.
Step 10: Phosphoenolpyruvate <=> Pyruvate. ATP + Pyruvate <=> ADP + Phosphoenolpyruvate (R00200, EC 2.7.1.40). Catalysed by pyruvate kinase: pyk (CP978_09725), pyk (CP978_23290).

Histidine biosynthesis, PRPP => histidine (module M00026, complete in this genome)
Step 1: 5-Phospho-alpha-D-ribose 1-diphosphate <=> 1-(5-Phospho-D-ribosyl)-ATP. 1-(5-Phospho-D-ribosyl)-ATP + Diphosphate <=> ATP + 5-Phospho-alpha-D-ribose 1-diphosphate (R01071, EC 2.4.2.17). Catalysed by ATP phosphoribosyltransferase: CP978_06765.
Step 2: 1-(5-Phospho-D-ribosyl)-ATP <=> Phosphoribosyl-AMP. 1-(5-Phospho-D-ribosyl)-ATP + H2O <=> Phosphoribosyl-AMP + Diphosphate (R04035, EC 3.6.1.31). Catalysed by phosphoribosyl-ATP pyrophosphohydrolase: CP978_06770.
Step 3: Phosphoribosyl-AMP <=> 5-(5-Phospho-D-ribosylaminoformimino)-1-(5-phosphoribosyl)-imidazole-4-carboxamide. Phosphoribosyl-AMP + H2O <=> 5-(5-Phospho-D-ribosylaminoformimino)-1-(5-phosphoribosyl)-imidazole-4-carboxamide (R04037, EC 3.5.4.19). Catalysed by phosphoribosyl-AMP cyclohydrolase: hisI (CP978_09865).
Step 4: 5-(5-Phospho-D-ribosylaminoformimino)-1-(5-phosphoribosyl)-imidazole-4-carboxamide <=> N-(5'-Phospho-D-1'-ribulosylformimino)-5-amino-1-(5''-phospho-D-ribosyl)-4-imidazolecarboxamide (R04640, EC 5.3.1.16). Catalysed by phosphoribosyl isomerase A: priA (CP978_09895).
Step 5: N-(5'-Phospho-D-1'-ribulosylformimino)-5-amino-1-(5''-phospho-D-ribosyl)-4-imidazolecarboxamide <=> D-erythro-1-(Imidazol-4-yl)glycerol 3-phosphate. N-(5'-Phospho-D-1'-ribulosylformimino)-5-amino-1-(5''-phospho-D-ribosyl)-4-imidazolecarboxamide + L-Glutamine <=> D-erythro-1-(Imidazol-4-yl)glycerol 3-phosphate + 1-(5'-Phosphoribosyl)-5-amino-4-imidazolecarboxamide + L-Glutamate (R04558, EC 4.3.2.10). Catalysed by imidazole glycerol-phosphate synthase subunit HisF: hisF (CP978_09885); imidazole glycerol-phosphate synthase subunit HisH: hisH (CP978_09900).
Step 6: D-erythro-1-(Imidazol-4-yl)glycerol 3-phosphate <=> 3-(Imidazol-4-yl)-2-oxopropyl phosphate. D-erythro-1-(Imidazol-4-yl)glycerol 3-phosphate <=> 3-(Imidazol-4-yl)-2-oxopropyl phosphate + H2O (R03457, EC 4.2.1.19). Catalysed by imidazoleglycerol-phosphate dehydratase: hisB (CP978_09905).
Step 7: 3-(Imidazol-4-yl)-2-oxopropyl phosphate <=> L-Histidinol phosphate. L-Histidinol phosphate + 2-Oxoglutarate <=> 3-(Imidazol-4-yl)-2-oxopropyl phosphate + L-Glutamate (R03243, EC 2.6.1.9). Catalysed by histidinol-phosphate aminotransferase: CP978_08890, CP978_09910, hisC (CP978_17170).
Step 8: L-Histidinol phosphate <=> L-Histidinol. L-Histidinol phosphate + H2O <=> L-Histidinol + Orthophosphate (R03013, EC 3.1.3.15). Catalysed by histidinol-phosphatase: hisN (CP978_22405).
Step 9: L-Histidinol <=> L-Histidinal. L-Histidinol + NAD+ <=> L-Histidinal + NADH + H+ (R03012, EC 1.1.1.23). Catalysed by histidinol dehydrogenase: hisD (CP978_09915).
Step 10: L-Histidinal <=> L-Histidine. L-Histidinal + H2O + NAD+ <=> L-Histidine + NADH + H+ (R01163, EC 1.1.1.23). Catalysed by histidinol dehydrogenase: hisD.

Lysine biosynthesis, succinyl-DAP pathway, aspartate => lysine (module M00016, complete in this genome)
Step 1: L-Aspartate <=> 4-Phospho-L-aspartate. ATP + L-Aspartate <=> ADP + 4-Phospho-L-aspartate (R00480, EC 2.7.2.4). Catalysed by aspartate kinase: CP978_18425.
Step 2: 4-Phospho-L-aspartate <=> L-Aspartate 4-semialdehyde. L-Aspartate 4-semialdehyde + Orthophosphate + NADP+ <=> 4-Phospho-L-aspartate + NADPH + H+ (R02291, EC 1.2.1.11). Catalysed by aspartate-semialdehyde dehydrogenase: CP978_12360, CP978_18430.
Step 3: L-Aspartate 4-semialdehyde <=> (2S,4S)-4-Hydroxy-2,3,4,5-tetrahydrodipicolinate. L-Aspartate 4-semialdehyde + Pyruvate <=> (2S,4S)-4-Hydroxy-2,3,4,5-tetrahydrodipicolinate + H2O (R10147, EC 4.3.3.7). Catalysed by 4-hydroxy-tetrahydrodipicolinate synthase: CP978_09115, dapA (CP978_09200), dapA (CP978_24735), CP978_30290.
Step 4: (2S,4S)-4-Hydroxy-2,3,4,5-tetrahydrodipicolinate <=> 2,3,4,5-Tetrahydrodipicolinate. 2,3,4,5-Tetrahydrodipicolinate + NAD+ + H2O <=> (2S,4S)-4-Hydroxy-2,3,4,5-tetrahydrodipicolinate + NADH + H+ (R04198, EC 1.17.1.8). Catalysed by 4-hydroxy-tetrahydrodipicolinate reductase: CP978_24710. Alternatively: 2,3,4,5-Tetrahydrodipicolinate + NADP+ + H2O <=> (2S,4S)-4-Hydroxy-2,3,4,5-tetrahydrodipicolinate + NADPH + H+ (R04199, EC 1.17.1.8). Catalysed by 4-hydroxy-tetrahydrodipicolinate reductase: CP978_24710.
Step 5: 2,3,4,5-Tetrahydrodipicolinate <=> N-Succinyl-2-L-amino-6-oxoheptanedioate. Succinyl-CoA + 2,3,4,5-Tetrahydrodipicolinate + H2O <=> CoA + N-Succinyl-2-L-amino-6-oxoheptanedioate (R04365, EC 2.3.1.117). Catalysed by 2,3,4,5-tetrahydropyridine-2,6-dicarboxylate N-succinyltransferase: dapD (CP978_09235).
Step 6: N-Succinyl-2-L-amino-6-oxoheptanedioate <=> N-Succinyl-LL-2,6-diaminoheptanedioate. N-Succinyl-LL-2,6-diaminoheptanedioate + 2-Oxoglutarate <=> N-Succinyl-2-L-amino-6-oxoheptanedioate + L-Glutamate (R04475, EC 2.6.1.17). Catalysed by acetylornithine/N-succinyldiaminopimelate aminotransferase: CP978_07440; N-succinyldiaminopimelate aminotransferase: dapC (CP978_18265).
Step 7: N-Succinyl-LL-2,6-diaminoheptanedioate <=> LL-2,6-Diaminoheptanedioate. N-Succinyl-LL-2,6-diaminoheptanedioate + H2O <=> Succinate + LL-2,6-Diaminoheptanedioate (R02734, EC 3.5.1.18). Catalysed by succinyl-diaminopimelate desuccinylase: CP978_22035, CP978_33455.
Step 8: LL-2,6-Diaminoheptanedioate <=> meso-2,6-Diaminoheptanedioate (R02735, EC 5.1.1.7). Catalysed by diaminopimelate epimerase: CP978_25010.
Step 9: meso-2,6-Diaminoheptanedioate <=> L-Lysine. meso-2,6-Diaminoheptanedioate <=> L-Lysine + CO2 (R00451, EC 4.1.1.20). Catalysed by diaminopimelate decarboxylase: CP978_02005, CP978_04900, CP978_14265, lysA (CP978_22995).

Heme biosynthesis, plants and bacteria, glutamate => heme (module M00121, complete in this genome)
Step 1: L-Glutamate <=> L-Glutamyl-tRNA(Glu). tRNA(Glu) + L-Glutamate + ATP <=> L-Glutamyl-tRNA(Glu) + Diphosphate + AMP (R05578, EC 6.1.1.17). Catalysed by glutamyl-tRNA synthetase: CP978_23870.
Step 2: L-Glutamyl-tRNA(Glu) <=> (S)-4-Amino-5-oxopentanoate. L-Glutamyl-tRNA(Glu) + NADPH + H+ <=> (S)-4-Amino-5-oxopentanoate + tRNA(Glu) + NADP+ (R04109, EC 1.2.1.70). Catalysed by glutamyl-tRNA reductase: CP978_19265.
Step 3: (S)-4-Amino-5-oxopentanoate <=> 5-Aminolevulinate. 5-Aminolevulinate <=> (S)-4-Amino-5-oxopentanoate (R02272, EC 5.4.3.8). Catalysed by glutamate-1-semialdehyde 2,1-aminomutase: CP978_04110, hemL (CP978_19410).
Step 4: 5-Aminolevulinate <=> Porphobilinogen. 2 5-Aminolevulinate <=> Porphobilinogen + 2 H2O (R00036, EC 4.2.1.24). Catalysed by porphobilinogen synthase: hemB (CP978_19280).
Step 5: Porphobilinogen <=> Hydroxymethylbilane. 4 Porphobilinogen + H2O <=> Hydroxymethylbilane + 4 Ammonia (R00084, EC 2.5.1.61). Catalysed by hydroxymethylbilane synthase: CP978_19270, hemC (CP978_28540).
Step 6: Hydroxymethylbilane <=> Uroporphyrinogen III. Hydroxymethylbilane <=> Uroporphyrinogen III + H2O (R03165, EC 4.2.1.75). Catalysed by uroporphyrinogen III methyltransferase / synthase: CP978_19275.
Step 7: Uroporphyrinogen III <=> Coproporphyrinogen III. Uroporphyrinogen III <=> Coproporphyrinogen III + 4 CO2 (R03197, EC 4.1.1.37). Catalysed by uroporphyrinogen decarboxylase: hemE (CP978_26070).
